Glycerophospholipid metabolism in Campylobacter jejuni subsp. jejuni serotype O:2 (strain NCTC 11168)
Subsystem of Path2Models BMID000000141689, a genome-scale metabolic model of Campylobacter jejuni subsp. jejuni serotype O:2 (strain NCTC 11168). It holds 19 reactions and 13 genes.
The model assigns no subsystems; reactions are grouped by the KEGG pathway of their KEGG reaction, so a group may be only a fragment of its pathway. Arrows are two-way because the pipeline did not curate directions.

1. CDP-diacylglycerol:L-serine 3-phosphatidyltransferase, EC 2.7.8.8
   H(+) + CMP + 3-sn-phosphatidyl-L-serine <=> a CDP-diacylglycerol + L-serine  (intracellular)
   Genes: pssA [Cj1114c]
   KEGG R01800

2. CTP:phosphatidate cytidyltransferase, EC 2.7.7.41
   H(+) + diphosphate(3-) + a CDP-diacylglycerol <=> H(+) + a 1,2-diacylglycerol-3-phosphate + CTP(3-)  (intracellular)
   Genes: cdsA [Cj1347c]
   KEGG R01799

3. acyl-CoA:1-acyl-sn-glycerol-3-phosphate 2-O-acyltransferase, EC 2.3.1.51
   a 1,2-diacylglycerol-3-phosphate + CoA <=> 1-acyl-sn-glycerol 3-phosphate + acyl-CoA  (intracellular)
   Genes: plsC [Cj0516]
   KEGG R02241

4. acyl-CoA:sn-glycerol-3-phosphate 1-O-acyltransferase, EC 2.3.1.15
   CoA + 1-acyl-sn-glycerol 3-phosphate <=> acyl-CoA + sn-glycerol 3-phosphate(2-)  (intracellular)
   Genes: plsX [Cj0329c] or Cj0357c
   KEGG R00851

5. sn-Glycerol-3-phosphate:NAD+ 2-oxidoreductase, EC 1.1.1.261, 1.1.1.8, 1.1.1.94
   H(+) + NADH(2-) + glycerone phosphate <=> sn-glycerol 3-phosphate(2-) + NAD(+)  (intracellular)
   Genes: gpsA [Cj1196c]
   KEGG R00842

6. sn-Glycerol-3-phosphate:NADP+ 2-oxidoreductase, EC 1.1.1.261, 1.1.1.94
   H(+) + NADPH + glycerone phosphate <=> NADP(+) + sn-glycerol 3-phosphate(2-)  (intracellular)
   Genes: gpsA [Cj1196c]
   KEGG R00844

7. Phosphatidylglycerophosphate phosphohydrolase, EC 3.1.3.27
   H2O + 3-(3-sn-phosphatidyl)-sn-glycerol 1-phosphate <=> sn-glycerol 3-phosphate(2-) + phosphate  (intracellular)
   Genes: pgpA [Cj1610]
   KEGG R02029

8. CDP-diacylglycerol:sn-glycerol-3-phosphate 3-phosphatidyltransferase, EC 2.7.8.5
   H(+) + CMP + 3-(3-sn-phosphatidyl)-sn-glycerol 1-phosphate <=> a CDP-diacylglycerol + sn-glycerol 3-phosphate(2-)  (intracellular)
   Genes: pgsA [Cj1067]
   KEGG R01801

9. ATP:1,2-diacylglycerol 3-phosphotransferase, EC 2.7.1.107
   H(+) + a 1,2-diacylglycerol-3-phosphate + ADP <=> ATP + 1,2-diacyl-sn-glycerol  (intracellular)
   Genes: dgkA [Cj0257]
   KEGG R02240

10. 1,2-diacyl-sn-glycerol 3-phosphate phosphohydrolase, EC 3.1.3.4, 3.1.3.81
   1,2-diacyl-sn-glycerol + phosphate <=> a 1,2-diacylglycerol-3-phosphate + H2O  (intracellular)
   Genes: dgkA [Cj0257]
   KEGG R02239

11. CTP:1,2-diacyl-sn-glycerol 3-phosphotransferase, EC 2.7.1.174
   H(+) + a 1,2-diacylglycerol-3-phosphate + CDP <=> 1,2-diacyl-sn-glycerol + CTP(3-)  (intracellular)
   Genes: dgkA [Cj0257]
   KEGG R09944

12. L-1-phosphatidylethanolamine:L-serine phosphatidyltransferase, EC 2.7.8.29
   ethanolamine + 3-sn-phosphatidyl-L-serine <=> sn-glycero-3-phosphoethanolamine zwitterion + L-serine  (intracellular)
   Genes: psd [Cj0847] or Cj1115c
   KEGG R07376

13. Phosphatidylethanolamine 2-acylhydrolase, EC 3.1.1.4
   H2O + sn-glycero-3-phosphoethanolamine zwitterion <=> H(+) + fatty acid anion + 1-acyl-sn-glycero-3-phosphoethanolamine  (intracellular)
   Genes: pldA [Cj1351]
   KEGG R02053

14. Phosphatidylcholine 1-acylhydrolase, EC 3.1.1.32
   H(+) + 2-acylglycerophosphocholine + fatty acid anion <=> H(+) + a 1,2-diacyl-sn-glycero-3-phosphocholine + H2O  (intracellular)
   Genes: pldA [Cj1351]
   KEGG R01314, R01316

15. Phosphatidylcholine 2-acylhydrolase, EC 3.1.1.4
   H(+) + fatty acid anion + 1-acylglycerophosphocholine <=> H(+) + a 1,2-diacyl-sn-glycero-3-phosphocholine + H2O  (intracellular)
   Genes: pldA [Cj1351]
   KEGG R01313, R01315

16. Phosphatidylserine 1-acylhydrolase, EC 3.1.1.32
   H2O + 3-sn-phosphatidyl-L-serine <=> 2-acyl-sn-glycero-3-phosphoserine + fatty acid anion  (intracellular)
   Genes: pldA [Cj1351]
   KEGG R04034

17. Phosphatidylethanolamine 1-acylhydrolase, EC 3.1.1.32
   H2O + sn-glycero-3-phosphoethanolamine zwitterion <=> H(+) + fatty acid anion + 2-acyl-sn-glycero-3-phosphoethanolamine  (intracellular)
   Genes: pldA [Cj1351]
   KEGG R02054

18. 2-Acyl-sn-glycero-3-phosphoethanolamine O-acyltransferase, EC 2.3.1.40
   2-acyl-sn-glycero-3-phosphoethanolamine + acyl-[acyl-carrier protein] <=> sn-glycero-3-phosphoethanolamine zwitterion + holo-[acyl-carrier protein]  (intracellular)
   Genes: aas [Cj0938c]
   KEGG R04864

19. Phsophatidyl-L-serine carboxy-lyase, EC 4.1.1.65
   H(+) + 3-sn-phosphatidyl-L-serine <=> CO(2) + sn-glycero-3-phosphoethanolamine zwitterion  (intracellular)
   Genes: psd [Cj0847] or Cj1115c
   KEGG R02055

Genes: pssA, plsC, plsX, Cj0357c, dgkA, pldA, gpsA, pgpA, cdsA, psd, Cj1115c, aas, pgsA